One subsystem of PR_SR_Cellulose (itsamit/BovineGut), a genome-scale metabolic model of an organism or community that the file does not name: 12 reactions and 3 genes.
The model file names no subsystems; reactions are grouped by the subsystem or pathway that their identifiers have in BiGG, VMH, KEGG or MetaCyc, so a group may be only a fragment of its pathway.

- 3-Methylsalicylaldehyde + H2O + NAD <-> 3-Methylsalicylate + NADH + 2 H+ in the c0sr. rxn04723 (EC 1.2.1.-), encoded by fig|6666666.1104745.peg.569.
- (2-Naphthyl)methanol + NAD <-> NADH + H+ + 2-Naphthaldehyde in the c0sr. 2 naphthylmethanol NAD plus oxidoreductase (EC 1.1.1.1), encoded by fig|6666666.1104745.peg.243.
- 2-Naphthaldehyde + H2O + NAD <-> 2-Naphthoic acid + NADH + 2 H+ in the c0sr. rxn04737 (EC 1.2.1.-), encoded by fig|6666666.1104745.peg.569.
- Salicylaldehyde + H2O + NAD <-> SALC + NADH + 2 H+ in the c0sr. salicylaldehyde:NAD+ oxidoreductase (EC 1.2.1.-, 1.2.1.65), encoded by fig|6666666.1104745.peg.569.
- 1-Naphthalenemethanol + NAD <-> NADH + H+ + 1-Naphthaldehyde in the c0sr. 1 hydroxymethylnaphthalene NAD plus oxidoreductase (EC 1.1.1.1), encoded by fig|6666666.1104745.peg.243.
- 1-Naphthaldehyde + H2O + NAD <-> 1-Naphthoic acid + NADH + 2 H+ in the c0sr. rxn04727 (EC 1.2.1.-), encoded by fig|6666666.1104745.peg.569.
- 4-Hydroxymethylsalicylaldehyde + H2O + NAD <-> 4-Hydroxymethylsalicylate + NADH + 2 H+ in the c0sr. rxn04744 (EC 1.2.1.-), encoded by fig|6666666.1104745.peg.569.
- 3-Methylsalicylaldehyde + H2O + NAD <-> 3-Methylsalicylate + NADH + 2 H+ in the c0pr. rxn04723 (EC 1.2.1.-), encoded by fig|6666666.670881.peg.47.
- 2-Naphthaldehyde + H2O + NAD <-> 2-Naphthoic acid + NADH + 2 H+ in the c0pr. rxn04737 (EC 1.2.1.-), encoded by fig|6666666.670881.peg.47.
- 1-Naphthaldehyde + H2O + NAD <-> 1-Naphthoic acid + NADH + 2 H+ in the c0pr. rxn04727 (EC 1.2.1.-), encoded by fig|6666666.670881.peg.47.
- Salicylaldehyde + H2O + NAD <-> SALC + NADH + 2 H+ in the c0pr. salicylaldehyde:NAD+ oxidoreductase (EC 1.2.1.-, 1.2.1.65), encoded by fig|6666666.670881.peg.47.
- 4-Hydroxymethylsalicylaldehyde + H2O + NAD <-> 4-Hydroxymethylsalicylate + NADH + 2 H+ in the c0pr. rxn04744 (EC 1.2.1.-), encoded by fig|6666666.670881.peg.47.

Subsystem: Naphthalene degradation